Vancomycin resistance - Candidatus Arthromitus sp. SFB-mouse-Yit
KEGG pathway asm01502
Organism: Candidatus Arthromitus sp. SFB-mouse-Yit (Prokaryotes > Bacteria > Clostridia > Neoarthromitus)
The steps and any description are KEGG's general ones. This genome's genes are matched to them by orthology.
Class: Human Diseases > Drug resistance: antimicrobial

Vancomycin (VCM) is a glycopeptide antibiotic agent that inhibits the synthesis of peptidolgycan in the production of bacterial cell walls. It is active in most Gram-positive bacteria and acts by binding to the D-Ala-D-Ala C-terminus of pentapeptide, thus blocking the addition of subunits to the peptidoglycan backbone. The resistance to VCM was first described among enterococci in the late 1980s in Europe. Subsequently, vancomycin-resistant enteococci (VRE) have been observed in many countries. The genes encoding resistance are carried on plasmids that can tranfer themselves from cell to cell and on tranponsons that can jump from plamids to the chromosome. Up to now, at least six resistance operon types are characterized, namely VanA, VanB, VanC, VanD, VanE and VanG. The VanA and VanB operons are detected on plasmids or in the chromosome, whereas the rest are found in the chromosome. In addition, Streptomyces, which is non-pathogenic, non-glycopeptide-producing actinomycete, also shows high-level resistance to VCM. In Streptomyces, novel genes (vanK and vanJ) are characterized with no counterparts found in the resistance clusters of pathogenic bacteria. The expression of vancomycin resistance pathway is induced by the VanS-VanR two component system, and D-Ala-D-Lac or D-Ala-D-Ser dipsipeptides are formed in place of D-Ala-D-Ala dipeptide. Thus, VCM cannot bind to pentadepsipeptide[D-Lac] or pentadepsipeptide[D-Ser]. The D-Ala-D-Lac variation shows high levels of resistance to VCM, especially in VanA type, wheras the D-Ala-D-Ser variation shows low levels of resistance. The modified pepidoglycan can interact with cross-linking enzymes (PBPs), thus cell wall is successfully formed.

Genes
  MOUSESFB_0042: putative peptidase M15D vanX D-ala-D-ala dipeptidase [K08641; EC 3.4.13.22]
  ddl2 (MOUSESFB_1215): D-alanine--D-alanine ligase [K01921; EC 6.3.2.4]
  alr2 (MOUSESFB_0063): alanine racemase [K01775; EC 5.1.1.1]
  alr (MOUSESFB_0199): alanine racemase family protein [K01775; EC 5.1.1.1]
  MOUSESFB_0839: UDP-N-acetylmuramoylalanyl-D-glutamyl-2 [K01929; EC 6.3.2.10]
  mraY (MOUSESFB_0838): phospho-N-acetylmuramoyl-pentapeptide-transferase [K01000; EC 2.7.8.13]
  murG (MOUSESFB_0471): UDP-N-acetylglucosamine--N-acetylmuramyl-(pentapeptide) pyrophosphoryl-undecaprenol N-acetylglucosamine transferase [K02563; EC 2.4.1.227]
